ROS detoxification in Providencia rustigianii DSM 4541
Subsystem of AGORA 1.03 Providencia rustigianii DSM 4541, a genome-scale metabolic model of Providencia rustigianii DSM 4541. It holds 3 reactions and 10 genes.

1. Superoxide Dismutase (SPODM), EC 1.15.1.1
   2 H+ + 2 superoxide → Hydrogen peroxide + O2  (cytosol)
   Genes: 500637.6.peg.1109 or 500637.6.peg.2849 or 500637.6.peg.3248 or 500637.6.peg.3699 or 500637.6.peg.4017 or 500637.6.peg.5251

2. hydrogen peroxide reductase (thioredoxin) (THIORDXi), EC 1.11.1.15, 1.11.1.16
   Hydrogen peroxide + Reduced thioredoxin → 2 H2O + Oxidized thioredoxin  (cytosol)
   Genes: 500637.6.peg.4898 or 500637.6.peg.534

3. Hydrogen-Peroxide:Hydrogen-Peroxide Oxidoreductase Ec:1.11.1.6 (r0010)
   2 Hydrogen peroxide → 2 H2O + O2  (cytosol)
   Genes: 500637.6.peg.1711 or 500637.6.peg.5823